Cardiolipin Biosynthesis CL(a-13:0/a-13:0/i-17:0/i-22:0) (SMP0043857, PW044761)

Organism: Homo sapiens
Category: Disease

Summary:
Cardiolipin (CL) is an important component of the inner mitochondrial membrane where it constitutes about 20% of the total lipid composition. It is essential for the optimal function of numerous enzymes that are involved in mitochondrial energy metabolism. (Wikipedia) Cardiolipin biosynthesis occurs mainly in the mitochondria, but there also exists an alternative synthesis route for CDP-diacylglycerol that takes place in the endoplasmic reticulum. This second route may supplement this pathway. All membrane-localized enzymes are coloured dark green in the image. First, dihydroxyacetone phosphate (or glycerone phosphate) from glycolysis is used by the cytosolic enzyme glycerol-3-phosphate dehydrogenase [NAD(+)] to synthesize sn-glycerol 3-phosphate. Second, the mitochondrial outer membrane enzyme glycerol-3-phosphate acyltransferase esterifies an acyl-group to the sn-1 position of sn-glycerol 3-phosphate to form 1-acyl-sn-glycerol 3-phosphate (lysophosphatidic acid or LPA). Third, the enzyme 1-acyl-sn-glycerol-3-phosphate acyltransferase converts LPA into phosphatidic acid (PA or 1,2-diacyl-sn-glycerol 3-phosphate) by esterifying an acyl-group to the sn-2 position of the glycerol backbone. PA is then transferred to the inner mitochondrial membrane to continue cardiolipin synthesis. Fourth, magnesium-dependent phosphatidate cytidylyltransferase catalyzes the conversion of PA into CDP-diacylglycerol. Fifth, CDP-diacylglycerol--glycerol-3-phosphate 3-phosphatidyltransferase synthesizes phosphatidylglycerophosphate (PGP). Sixth, phosphatidylglycerophosphatase and protein-tyrosine phosphatase dephosphorylates PGP to form phosphatidylglycerol (PG). Last, cardiolipin synthase catalyzes the synthesis of cardiolipin by transferring a phosphatidyl group from a second CDP-diacylglycerol to PG. It requires a divalent metal cation cofactor. Newly synthesized cardiolipins undergo remodeling, a process carried out by the enzyme tafazzin. A mutated tafazzin gene disrupts this post-synthetic remodeling and causes Barth syndrome (BTHS), an X-linked human disease (PMID: 16973164). BTHS patients seem to lack acyl specificity and consequently, many potential cardiolipin species can exist (PMID: 16226238).

Proteins:
Phosphatidate cytidylyltransferase 2 (CDS2, O95674); Cardiolipin synthase (CRLS1, Q9UJA2); CDP-diacylglycerol--glycerol-3-phosphate 3-phosphatidyltransferase, mitochondrial (PGS1, Q32NB8); Glycerol-3-phosphate acyltransferase 1, mitochondrial (GPAM, Q9HCL2); Glycerol-3-phosphate dehydrogenase [NAD(+)], cytoplasmic (GPD1, P21695); Phosphatidylglycerophosphatase and protein-tyrosine phosphatase 1 (PTPMT1, Q8WUK0); 1-acyl-sn-glycerol-3-phosphate acyltransferase epsilon (AGPAT5, Q9NUQ2)

Metabolites:
Anteisotridecanoyl-CoA; CDP-DG(a-13:0/a-13:0); CDP-DG(i-17:0/i-22:0); CL(a-13:0/a-13:0/i-17:0/i-22:0); Coenzyme A; Cytidine monophosphate; Cytidine triphosphate; Dihydroxyacetone phosphate; Glycerol 3-phosphate; Hydrogen Ion; LPA(a-13:0/0:0); NAD; NADH; PA(a-13:0/a-13:0); PG(a-13:0/a-13:0); PGP(a-13:0/a-13:0); Phosphate; Pyrophosphate; Water

Reactions:
1. NADH + Dihydroxyacetone phosphate + Hydrogen Ion => NAD + Glycerol 3-phosphate; enzyme: Glycerol-3-phosphate dehydrogenase [NAD(+)], cytoplasmic (GPD1)
2. Anteisotridecanoyl-CoA + Glycerol 3-phosphate => Coenzyme A + LPA(a-13:0/0:0); enzyme: Glycerol-3-phosphate acyltransferase 1, mitochondrial (GPAM)
3. Anteisotridecanoyl-CoA + LPA(a-13:0/0:0) => Coenzyme A + PA(a-13:0/a-13:0); enzyme: 1-acyl-sn-glycerol-3-phosphate acyltransferase epsilon (AGPAT5)
4. Cytidine triphosphate + PA(a-13:0/a-13:0) => CDP-DG(a-13:0/a-13:0) + Pyrophosphate; enzyme: Phosphatidate cytidylyltransferase 2 (CDS2); EC 2.7.7.41
5. CDP-DG(a-13:0/a-13:0) + Glycerol 3-phosphate => Cytidine monophosphate + PGP(a-13:0/a-13:0); enzyme: CDP-diacylglycerol--glycerol-3-phosphate 3-phosphatidyltransferase, mitochondrial (PGS1); EC 2.7.8.5
6. Water + PGP(a-13:0/a-13:0) => Phosphate + PG(a-13:0/a-13:0); enzyme: Phosphatidylglycerophosphatase and protein-tyrosine phosphatase 1 (PTPMT1)
7. CDP-DG(i-17:0/i-22:0) + PG(a-13:0/a-13:0) => Cytidine monophosphate + CL(a-13:0/a-13:0/i-17:0/i-22:0); enzyme: Cardiolipin synthase (CRLS1)

Linked pathways:
Glycolysis via Dihydroxyacetone phosphate

References:
PMID 16678169, PMID 21173190, PMID 22409430, PMID 18238778, PMID 16460752, PMID 24549054, PMID 7772607, PMID 14702039, PMID 17974005